Valine, leucine and isoleucine biosynthesis in Nitratidesulfovibrio vulgaris str. 'Miyazaki F'
Subsystem of KBase model GCF_000021385.1, a genome-scale metabolic model of Nitratidesulfovibrio vulgaris str. 'Miyazaki F'. It holds 8 reactions and 6 genes.
The model file names no subsystems; reactions are grouped by the subsystem or pathway that their identifiers have in BiGG, VMH, KEGG or MetaCyc, so a group may be only a fragment of its pathway.

1. acetyl-CoA:3-methyl-2-oxobutanoate C-acetyltransferase (thioester-hydrolysing, carboxymethyl-forming), EC 2.3.3.13, 4.1.3.12
   H2O + Acetyl-CoA + 3-Methyl-2-oxobutanoate → CoA + H+ + 2-Isopropylmalate  (cytosol)
   Genes: DVMF_RS09040

2. 2-Isopropylmalate hydro-lyase, EC 4.2.1.33
   2-Isopropylmalate ⇌ H2O + 2-Isopropylmaleate  (cytosol)
   Genes: DVMF_RS09050 or DVMF_RS09045 or (DVMF_RS09045 and DVMF_RS09050)

3. 3-Isopropylmalate hydro-lyase, EC 4.2.1.33
   3-Isopropylmalate ⇌ H2O + 2-Isopropylmaleate  (cytosol)
   Genes: DVMF_RS09050 or DVMF_RS09045 or (DVMF_RS09045 and DVMF_RS09050)

4. (S)-2-Aceto-2-hydroxybutanoate:NADP+ oxidoreductase (isomerizing), EC 1.1.1.86, 5.4.99.3
   2-Aceto-2-hydroxybutanoate ⇌ (R)-3-Hydroxy-3-methyl-2-oxopentanoate  (cytosol)
   Genes: DVMF_RS00805

5. (R)-2,3-Dihydroxy-3-methylpentanoate:NADP+ oxidoreductase (isomerizing), EC 1.1.1.86
   NADP + 2,3-Dihydroxy-3-methylvalerate ⇌ NADPH + H+ + (R)-3-Hydroxy-3-methyl-2-oxopentanoate  (cytosol)
   Genes: DVMF_RS00805

6. 3-Isopropylmalate:NAD+ oxidoreductase, EC 1.1.1.85
   NAD + 3-Isopropylmalate ⇌ NADH + H+ + 2-isopropyl-3-oxosuccinate  (cytosol)
   Genes: DVMF_RS09055

7. (R)-2,3-Dihydroxy-3-methylpentanoate hydro-lyase, EC 4.2.1.9
   2,3-Dihydroxy-3-methylvalerate → H2O + 3MOP  (cytosol)
   Genes: DVMF_RS10260

8. (R)-2,3-Dihydroxy-3-methylbutanoate:NADP+ oxidoreductase (isomerizing), EC 1.1.1.86
   NADP + 2,3-Dihydroxy-isovalerate ⇌ NADPH + H+ + 2-Oxo-3-hydroxyisovalerate  (cytosol)
   Genes: DVMF_RS00805

Genes: DVMF_RS09040, DVMF_RS00805, DVMF_RS09050, DVMF_RS09045, DVMF_RS09055, DVMF_RS10260